One subsystem of SRR9220133.asm1 (Gibbons-Lab/2021_microbiome_course_data), a genome-scale metabolic model of an organism or community that the file does not name: 8 reactions and 6 genes.
The model file names no subsystems; reactions are grouped by the subsystem or pathway that their identifiers have in BiGG, VMH, KEGG or MetaCyc, so a group may be only a fragment of its pathway.

- Adenosyl-cobyric acid + 1-Aminopropan-2-ol + ATP => Adenosyl cobinamide + ADP + H+ + Phosphate in the cytosol. Adenosylcobinamide-phosphate synthase (EC 6.3.1.10), encoded by k141_31_121.
- Adenosyl-cobyric acid + D-1-Aminopropan-2-ol O-phosphate + ATP => Adenosyl cobinamide phosphate + ADP + H+ + Phosphate in the cytosol. Adenosylcobinamide-phosphate synthase (EC 6.3.1.10), encoded by k141_31_121 or k141_31_84.
- 4-Amino-5-hydroxymethyl-2-methylpyrimidine + CTP => 4-Amino-2-methyl-5-phosphomethylpyrimidine + CDP + H+ in the cytosol. Hydroxymethylpyrimidine kinase (CTP), encoded by k141_115_39.
- 4-Amino-5-hydroxymethyl-2-methylpyrimidine + UTP => 4-Amino-2-methyl-5-phosphomethylpyrimidine + H+ + UDP in the cytosol. Hydroxymethylpyrimidine kinase (UTP), encoded by k141_115_39.
- 4-Amino-5-hydroxymethyl-2-methylpyrimidine + GTP => 4-Amino-2-methyl-5-phosphomethylpyrimidine + GDP + H+ in the cytosol. Hydroxymethylpyrimidine kinase (GTP), encoded by k141_115_39.
- FADH2 + H+ + 5,10-Methylenetetrahydrofolate => 5-Methyltetrahydrofolate + FAD in the cytosol. 5,10-methylenetetrahydrofolate reductase (FADH2) (EC 1.7.99.5), encoded by k141_120_127.
- D-4'-Phosphopantothenate + CTP + L-Cysteine => N-((R)-4-Phosphopantothenoyl)-L-cysteine + CDP + H+ + Phosphate in the cytosol. Phosphopantothenate-cysteine ligase (EC 6.3.2.5), encoded by k141_116_35.
- 3 Menaquinone 8 + Protoporphyrinogen IX => 3 Menaquinol 8 + Protoporphyrin in the cytosol. Protoporphyrinogen oxidase (anaerobic, menaquinone), encoded by k141_101_84.

Subsystem: Vitamins and Cofactor Biosynthesis